Glutathione metabolism in Staphylococcus aureus subsp. aureus JH9
Subsystem of 359786.13 (emmamglass/PATHGENN), a genome-scale metabolic model of Staphylococcus aureus subsp. aureus JH9. It holds 8 reactions and 6 genes.
The model file names no subsystems; reactions are grouped by the subsystem or pathway that their identifiers have in BiGG, VMH, KEGG or MetaCyc, so a group may be only a fragment of its pathway.
Gene identifiers with a prefix, such as sau:SA0202, appear to be sequence matches in KEGG and can belong to other species.

- R-S-Glutathione + H2O ⇌ R-S-Cysteinylglycine + L-Glutamate in the cytosol. (5-Glutamyl)-peptide:amino-acid 5-glutamyltransferase (EC 2.3.2.2), encoded by sau:SA0202.
- H2O + GSH ⇌ L-Glutamate + Cys-Gly in the cytosol. Glutathione Gamma-Glutamylaminopeptidase (EC 2.3.2.2, 3.4.19.13), encoded by sau:SA0202.
- L-Amino acid + GSH ⇌ (5-L-Glutamyl)-L-amino acid + Cys-Gly in the cytosol. Glutathione:L-Amino-Acid 5-Glutamyltransferase (EC 2.3.2.2), encoded by sau:SA0202.
- H2O + Cys-Gly ⇌ Glycine + L-Cysteine in the cytosol. L-cysteinylglycine dipeptidase (EC 3.4.11.1, 3.4.11.2, 3.4.11.23), encoded by sau:SA0803.
- H2O + R-S-Cysteinylglycine ⇌ R-S-Alanine + Glycine in the cytosol. Cytosol Aminopeptidase (EC 3.4.11.1, 3.4.11.2, 3.4.11.23), encoded by sau:SA0803.
- NADP + Isocitrate → NADPH + CO2 + 2-Oxoglutarate in the cytosol. Isocitrate Dehydrogenase (Nadp+) (EC 1.1.1.42), encoded by sau:SA1517.
- H2O2 + 2 GSH → 2 H2O + Oxidized glutathione in the cytosol. GLUTATHIONE PEROXIDASE 6 (EC 1.11.1.9), encoded by sau:SA1146 or sau:SA2414.
- NADPH + H+ + Oxidized glutathione ⇌ NADP + 2 GSH in the cytosol. Glutathione Reductase (Nadph) (EC 1.6.4.2, 1.8.1.7), encoded by llm:llmg_2331.

Genes: sau:SA1146, sau:SA2414, llm:llmg_2331, sau:SA0202, sau:SA1517, sau:SA0803